Carbon fixation in photosynthetic organisms - Mycobacterium intracellulare subsp. chimaera
KEGG pathway mchi00710
Organism: Mycobacterium intracellulare subsp. chimaera (Prokaryotes > Bacteria > Actinomycetota > Mycobacterium)
Genes are placed on KEGG's reference pathway by orthology. The organism may not use every step.
Class: Metabolism > Energy metabolism

[Reductive pentose phosphate cycle (Calvin cycle) (module M00165, complete in this genome)]
(1) CO2 + D-Ribulose 1,5-bisphosphate => 3-Phospho-D-glycerate. D-Ribulose 1,5-bisphosphate + CO2 + H2O <=> 2 3-Phospho-D-glycerate (R00024, EC 4.1.1.39). Catalysed by ribulose-bisphosphate carboxylase large chain: AN480_28575; ribulose-bisphosphate carboxylase small chain: AN480_28580.
(2) 3-Phospho-D-glycerate => 3-Phospho-D-glyceroyl phosphate. ATP + 3-Phospho-D-glycerate <=> ADP + 3-Phospho-D-glyceroyl phosphate (R01512, EC 2.7.2.3). Catalysed by phosphoglycerate kinase: AN480_16765, AN480_28695.
(3) 3-Phospho-D-glyceroyl phosphate => D-Glyceraldehyde 3-phosphate. D-Glyceraldehyde 3-phosphate + Orthophosphate + NAD+ <=> 3-Phospho-D-glyceroyl phosphate + NADH + H+ (R01061, EC 1.2.1.12). Catalysed by glyceraldehyde 3-phosphate dehydrogenase (phosphorylating): AN480_16770, AN480_28700.
(4) D-Glyceraldehyde 3-phosphate <=> Glycerone phosphate (R01015, EC 5.3.1.1). Catalysed by triosephosphate isomerase (TIM): AN480_16760.
(5) D-Glyceraldehyde 3-phosphate + Glycerone phosphate => D-Fructose 1,6-bisphosphate. D-Fructose 1,6-bisphosphate <=> Glycerone phosphate + D-Glyceraldehyde 3-phosphate (R01068, EC 4.1.2.13). Catalysed by fructose-bisphosphate aldolase, class I: AN480_28705, AN480_28570, AN480_26520; fructose-bisphosphate aldolase, class II: AN480_24425.
(6) D-Fructose 1,6-bisphosphate => D-Fructose 6-phosphate. D-Fructose 1,6-bisphosphate + H2O <=> D-Fructose 6-phosphate + Orthophosphate (R00762, EC 3.1.3.11). Catalysed by fructose-1,6-bisphosphatase I / sedoheptulose-1,7-bisphosphatase: AN480_28715; fructose-1,6-bisphosphatase II: AN480_06720.
(7) D-Fructose 6-phosphate + D-Glyceraldehyde 3-phosphate <=> D-Erythrose 4-phosphate + D-Xylulose 5-phosphate (R01067, EC 2.2.1.1). Catalysed by transketolase: AN480_16710, AN480_28550.
(8) D-Erythrose 4-phosphate + Glycerone phosphate => Sedoheptulose 1,7-bisphosphate. Sedoheptulose 1,7-bisphosphate <=> Glycerone phosphate + D-Erythrose 4-phosphate (R01829, EC 4.1.2.13). Catalysed by fructose-bisphosphate aldolase, class I: AN480_28705, AN480_28570, AN480_26520; fructose-bisphosphate aldolase, class II: AN480_24425.
(9) From the product of step 7: D-Erythrose 4-phosphate + D-Fructose 6-phosphate => Sedoheptulose 7-phosphate + D-Glyceraldehyde 3-phosphate. Sedoheptulose 7-phosphate + D-Glyceraldehyde 3-phosphate <=> D-Erythrose 4-phosphate + D-Fructose 6-phosphate (R08575, EC 2.2.1.2). Catalysed by transaldolase: AN480_16715, AN480_16590.
(10) From the product of step 8: Sedoheptulose 1,7-bisphosphate => Sedoheptulose 7-phosphate. Sedoheptulose 1,7-bisphosphate + H2O <=> Sedoheptulose 7-phosphate + Orthophosphate (R01845, EC 3.1.3.11, 3.1.3.37). Catalysed by fructose-1,6-bisphosphatase I / sedoheptulose-1,7-bisphosphatase: AN480_28715.
(11) Sedoheptulose 7-phosphate + D-Glyceraldehyde 3-phosphate <=> D-Ribose 5-phosphate + D-Xylulose 5-phosphate (R01641, EC 2.2.1.1). Catalysed by transketolase: AN480_16710, AN480_28550.
(12) D-Ribose 5-phosphate <=> D-Ribulose 5-phosphate (R01056, EC 5.3.1.6). Catalysed by ribose 5-phosphate isomerase B: AN480_08705.
(13) From the product of step 11: D-Xylulose 5-phosphate => D-Ribulose 5-phosphate. D-Ribulose 5-phosphate <=> D-Xylulose 5-phosphate (R01529, EC 5.1.3.1). Catalysed by ribulose-phosphate 3-epimerase: AN480_28520, AN480_28555, AN480_16880.
(14) D-Ribulose 5-phosphate => D-Ribulose 1,5-bisphosphate. ATP + D-Ribulose 5-phosphate <=> ADP + D-Ribulose 1,5-bisphosphate (R01523, EC 2.7.1.19). Catalysed by phosphoribulokinase: AN480_28720, AN480_28545.

[CAM (Crassulacean acid metabolism), dark (module M00168, complete in this genome)]
(1) Phosphoenolpyruvate + CO2 => Oxaloacetate. Orthophosphate + Oxaloacetate <=> H2O + Phosphoenolpyruvate + CO2 (R00345, EC 4.1.1.31). Catalysed by phosphoenolpyruvate carboxylase: AN480_16750.
(2) Oxaloacetate => (S)-Malate. (S)-Malate + NAD+ <=> Oxaloacetate + NADH + H+ (R00342, EC 1.1.1.37). Catalysed by malate dehydrogenase: AN480_07475.

[Further reactions]
  Pyruvate => Phosphoenolpyruvate. ATP + Pyruvate + Orthophosphate <=> AMP + Phosphoenolpyruvate + Diphosphate (R00206, EC 2.7.9.1). Catalysed by pyruvate, orthophosphate dikinase: AN480_06885.

[Modules complete in this genome]
  CAM (Crassulacean acid metabolism), dark (M00168)
  Reductive pentose phosphate cycle (Calvin cycle) (M00165)
